Folate Metabolism in Papillibacter cinnamivorans DSM 12816
Subsystem of EMBL GEMs Papillibacter cinnamivorans DSM 12816, a genome-scale metabolic model of Papillibacter cinnamivorans DSM 12816. It holds 10 reactions and 7 genes.
The model file names no subsystems; reactions are grouped by the subsystem or pathway that their identifiers have in BiGG, VMH, KEGG or MetaCyc, so a group may be only a fragment of its pathway.

reaction | equation | compartment | EC | gene rule | PMID
AKP1: Alkaline phosphatase  Dihydroneopterin | 2-Amino-4-hydroxy-6-(erythro-1,2,3-trihydroxypropyl)dihydropteridine triphosphate + 3 H2O => Dihydroneopterin + 2 H+ + 3 Phosphate | cytosol | 3.1.3.1 | WP_084233533.1 | -
FTHFLi: Formate-tetrahydrofolate ligase | ATP + Formate + 5,6,7,8-Tetrahydrofolate => 10-Formyltetrahydrofolate + ADP + Phosphate | cytosol | 6.3.4.3 | WP_084233580.1 | -
MTHFC: Methenyltetrahydrofolate cyclohydrolase | H2O + 5,10-Methenyltetrahydrofolate <=> 10-Formyltetrahydrofolate + H+ | cytosol | 3.5.4.9 | WP_084233581.1 | -
GCALDD: Glycolaldehyde dehydrogenase | Glycolaldehyde + H2O + NAD+ => Glycolate + 2 H+ + NADH | cytosol | 1.2.1.21 | - | -
MTHFD: Methylenetetrahydrofolate dehydrogenase (NADP) | 5,10-Methylenetetrahydrofolate + NADP+ <=> 5,10-Methenyltetrahydrofolate + NADPH | cytosol | 1.5.1.5 | WP_084233581.1 | -
THFAT: Tetrahydrofolate aminomethyltransferase | H2O + 5,10-Methenyltetrahydrofolate => 5-Formyltetrahydrofolate + H+ | cytosol | 2.1.2.10 | WP_084233131.1 | -
FTHFCL: 5 formethyltetrahydrofolate cyclo ligase | 5-Formyltetrahydrofolate + ATP => ADP + 5,10-Methenyltetrahydrofolate + Phosphate | cytosol | 6.3.3.2 | WP_084233732.1 | -
MTHFR3: 5 10 methylenetetrahydrofolatereductase  NADPH | 2 H+ + 5,10-Methylenetetrahydrofolate + NADPH => 5-Methyltetrahydrofolate + NADP+ | cytosol | 1.5.1.20 | WP_084233399.1 | -
DHFOR2: Dihydrofolate reductase | 7,8-Dihydrofolate + NADP+ <=> NADPH + Folate | cytosol | - | WP_084234850.1 | -
FOLR2: Folate reductase | NADPH + Folate => 7,8-Dihydrofolate + NADP+ | cytosol | 1.5.1.3 | WP_084234850.1 | -

Genes: WP_084233533.1, WP_084234850.1, WP_084233732.1, WP_084233580.1, WP_084233581.1, WP_084233399.1, WP_084233131.1